One subsystem of SRR9220383.asm1 (Gibbons-Lab/2021_microbiome_course_data), a genome-scale metabolic model of an organism or community that the file does not name: 5 reactions and 4 genes.
The model file names no subsystems; reactions are grouped by the subsystem or pathway that their identifiers have in BiGG, VMH, KEGG or MetaCyc, so a group may be only a fragment of its pathway.

- ATP + Beta D-Galactose → ADP + D-Galactose 6-phosphate + H+ in the cytosol. A6PAG2, no gene assigned.
- ATP + Beta-D-fructose → ADP + D-Fructose 6-phosphate + H+ in the cytosol. ABFPT2, no gene assigned.
- D-Fructose 1-phosphate ⇌ Dihydroxyacetone phosphate + D-Glyceraldehyde in the cytosol. D Fructose 1 phosphate D glyceraldehyde 3 phosphate lyase (EC 4.1.2.13), encoded by k141_21_116.
- GTP + H+ + D-Mannose 1-phosphate → GDP-D-mannose + Diphosphate in the cytosol. Mannose 1 phosphate guanylyltransferase (EC 2.7.7.13), encoded by k141_12_252.
- NAD+ + D-Sorbitol → D-Fructose + H+ + NADH in the cytosol. D sorbitol dehydrogenase  D fructose producing (EC 1.1.1.14, 1.1.1.15), encoded by k141_12_153 or k141_15_156.

Genes: k141_21_116, k141_12_252, k141_12_153, k141_15_156

Subsystem: Fructose and mannose metabolism